Gut microbiome atlas model msp_0429: Metabolism of xenobiotics by cytochrome P450
Organism: Alistipes timonensis (metagenomic species pangenome msp_0429)
18 reactions.
The model file names no subsystems; reactions are grouped by the subsystem or pathway that their identifiers have in BiGG, VMH, KEGG or MetaCyc, so a group may be only a fragment of its pathway.

- S-(2,2-Dichloro-1-hydroxy)ethyl glutathione => GSH + 2,2-Dichloroacetaldehyde in the cytosol. 2,2-Dichloroacetaldehyde:glutathione R-transferase (EC 2.5.1.18), no gene assigned.
- GSH + (1R,2S)-Naphthalene epoxide => (1R)-Hydroxy-(2R)-glutathionyl-1,2-dihydronaphthalene in the cytosol. RX:glutathione R-transferase (EC 2.5.1.18), no gene assigned.
- GSH + (1S,2R)-Naphthalene epoxide => (1R)-Glutathionyl-(2R)-hydroxy-1,2-dihydronaphthalene in the cytosol. RX:glutathione R-transferase (EC 2.5.1.18), no gene assigned.
- GSH + (1S,2R)-Naphthalene epoxide => (1S)-Hydroxy-(2S)-glutathionyl-1,2-dihydronaphthalene in the cytosol. RX:glutathione R-transferase (EC 2.5.1.18), no gene assigned.
- GSH + 1-Nitronaphthalene-7,8-oxide => 1-Nitro-7-hydroxy-8-glutathionyl-7,8-dihydronaphthalene in the cytosol. 1-Nitronaphthalene-7,8-oxide:glutathione R-transferase (EC 2.5.1.18), no gene assigned.
- GSH + 1-Nitronaphthalene-7,8-oxide => 1-Nitro-7-glutathionyl-8-hydroxy-7,8-dihydronaphthalene in the cytosol. 1-Nitronaphthalene-7,8-oxide:glutathione R-transferase (EC 2.5.1.18), no gene assigned.
- GSH + 1-Nitronaphthalene-5,6-oxide => 1-Nitro-5-hydroxy-6-glutathionyl-5,6-dihydronaphthalene in the cytosol. 1-Nitronaphthalene-5,6-oxide:glutathione R-transferase (EC 2.5.1.18), no gene assigned.
- GSH + 1-Nitronaphthalene-5,6-oxide => 1-Nitro-5-glutathionyl-6-hydroxy-5,6-dihydronaphthalene in the cytosol. 1-Nitronaphthalene-5,6-oxide:glutathione R-transferase (EC 2.5.1.18), no gene assigned.
- GSH + Bromobenzene-3,4-oxide <=> 3,4-Dihydro-3-hydroxy-4-S-glutathionyl bromobenzene in the cytosol. Bromobenzene-3,4-oxide:glutathione R-transferase (EC 2.5.1.18), no gene assigned.
- GSH + Bromobenzene-2,3-oxide <=> 2,3-Dihydro-2-S-glutathionyl-3-hydroxy bromobenzene in the cytosol. Bromobenzene-2,3-oxide:glutathione R-transferase (EC 2.5.1.18), no gene assigned.
- GSH + Benzo[a]pyrene-4,5-oxide => 4,5-Dihydro-4-hydroxy-5-S-glutathionyl-benzo[a]pyrene in the cytosol. Benzo[a]pyrene-4,5-oxide:glutathione R-transferase (EC 2.5.1.18), no gene assigned.
- GSH + Benzo[a]pyrene-7,8-diol <=> H2O + 7,8-Dihydro-7-hydroxy-8-S-glutathionyl-benzo[a]pyrene in the cytosol. Benzo[a]pyrene-7,8-diol:glutathione R-transferase (EC 2.5.1.18), no gene assigned.
- GSH + 2,2-Dichlorooxirane <=> H+ + Cl- + 2-(S-Glutathionyl)acetyl chloride in the cytosol. 1,1-Dichloroethylene epoxide:glutathione R-transferase (EC 2.5.1.18), no gene assigned.
- GSH + Chloroacetyl chloride <=> H+ + Cl- + S-(2-Chloroacetyl)glutathione in the cytosol. Chloroacetyl chloride:glutathione R-transferase (EC 2.5.1.18), no gene assigned.
- GSH + TCE <=> H+ + Cl- + DCVG in the cytosol. Trichloroethene:glutathione R-transferase (EC 2.5.1.18), no gene assigned.
- GSH + 2-(S-Glutathionyl)acetyl chloride <=> H+ + Cl- + 2-(S-Glutathionyl)acetyl glutathione in the cytosol. 2-(S-Glutathionyl)acetyl chloride:glutathione R-transferase (EC 2.5.1.18), no gene assigned.
- GSH + 1,2-Dibromoethane <=> H+ + 2 HBr + Glutathione episulfonium ion in the cytosol. 1,2-Dibromoethane:glutathione R-transferase (EC 2.5.1.18), no gene assigned.
- GSH + 2-Bromoacetaldehyde <=> H+ + HBr + S-(Formylmethyl)glutathione in the cytosol. 2-Bromoacetaldehyde:glutathione R-transferase (EC 2.5.1.18), no gene assigned.